Pathway: Carbon metabolism - Oceanobacillus iheyensis
KEGG pathway oih01200
Organism: Oceanobacillus iheyensis (Prokaryotes > Bacteria > Bacilli > Oceanobacillus)
The steps and any description are KEGG's general ones. This genome's genes are matched to them by orthology.
Class: Pathway map

Carbon metabolism is the most basic aspect of life. This map presents an overall view of central carbon metabolism, where the number of carbons is shown for each compound denoted by a circle, excluding a cofactor (CoA, CoM, THF, or THMPT) that is replaced by an asterisk. The map contains carbon utilization pathways of glycolysis (map00010), pentose phosphate pathway (map00030), and citrate cycle (map00020), and six known carbon fixation pathways (map00710 and map00720) as well as some pathways of methane metabolism (map00680). The six carbon fixation pathways are: (1) reductive pentose phosphate cycle (Calvin cycle) in plants and cyanobacteria that perform oxygenic photosynthesis, (2) reductive citrate cycle in photosynthetic green sulfur bacteria and some chemolithoautotrophs, (3) 3-hydroxypropionate bi-cycle in photosynthetic green nonsulfur bacteria, two variants of 4-hydroxybutyrate pathways in Crenarchaeota called (4) hydroxypropionate-hydroxybutyrate cycle and (5) dicarboxylate-hydroxybutyrate cycle, and (6) reductive acetyl-CoA pathway in methanogenic bacteria.

## Pentose phosphate pathway (Pentose phosphate cycle) (module M00004, complete in this genome)
1. beta-D-Glucose 6-phosphate => D-Glucono-1,5-lactone 6-phosphate. beta-D-Glucose 6-phosphate + NADP+ <=> D-Glucono-1,5-lactone 6-phosphate + NADPH + H+ (R02736, EC 1.1.1.363, 1.1.1.49). Catalysed by glucose-6-phosphate 1-dehydrogenase: OB2938. Alternatively: beta-D-Glucose 6-phosphate + NAD+ <=> D-Glucono-1,5-lactone 6-phosphate + NADH + H+ (R10907, EC 1.1.1.363, 1.1.1.388). Catalysed by glucose-6-phosphate 1-dehydrogenase: OB2938; NAD+ dependent glucose-6-phosphate dehydrogenase: OB2094.
2. D-Glucono-1,5-lactone 6-phosphate => 6-Phospho-D-gluconate. D-Glucono-1,5-lactone 6-phosphate + H2O <=> 6-Phospho-D-gluconate (R02035, EC 3.1.1.31). Catalysed by 6-phosphogluconolactonase: OB1355, OB3211.
3. 6-Phospho-D-gluconate => D-Ribulose 5-phosphate. 6-Phospho-D-gluconate + NADP+ <=> D-Ribulose 5-phosphate + CO2 + NADPH + H+ (R01528, EC 1.1.1.44). Catalysed by 6-phosphogluconate dehydrogenase: OB0185, gntZ (OB3187). Alternatively: 6-Phospho-D-gluconate + NAD+ <=> D-Ribulose 5-phosphate + CO2 + NADH + H+ (R10221, EC 1.1.1.343). Catalysed by 6-phosphogluconate dehydrogenase: OB0185, gntZ.
4. D-Ribulose 5-phosphate <=> D-Xylulose 5-phosphate (R01529, EC 5.1.3.1). Catalysed by ribulose-phosphate 3-epimerase: OB1511.
5. From the product of step 3: D-Ribulose 5-phosphate <=> D-Ribose 5-phosphate. D-Ribose 5-phosphate <=> D-Ribulose 5-phosphate (R01056, EC 5.3.1.6). Catalysed by ribose 5-phosphate isomerase A: OB2609, OB2699.
6. D-Ribose 5-phosphate + D-Xylulose 5-phosphate <=> Sedoheptulose 7-phosphate + D-Glyceraldehyde 3-phosphate. Sedoheptulose 7-phosphate + D-Glyceraldehyde 3-phosphate <=> D-Ribose 5-phosphate + D-Xylulose 5-phosphate (R01641, EC 2.2.1.1). Catalysed by transketolase: tkt (OB1672).
7. Sedoheptulose 7-phosphate + D-Glyceraldehyde 3-phosphate <=> D-Erythrose 4-phosphate + D-Fructose 6-phosphate (R08575, EC 2.2.1.2). Catalysed by transaldolase: OB3004.
8. D-Erythrose 4-phosphate + D-Xylulose 5-phosphate <=> D-Fructose 6-phosphate + D-Glyceraldehyde 3-phosphate. D-Fructose 6-phosphate + D-Glyceraldehyde 3-phosphate <=> D-Erythrose 4-phosphate + D-Xylulose 5-phosphate (R01067, EC 2.2.1.1). Catalysed by transketolase: tkt.
9. D-Fructose 6-phosphate <=> alpha-D-Glucose 6-phosphate. alpha-D-Glucose 6-phosphate <=> D-Fructose 6-phosphate (R13199, EC 5.3.1.9). Catalysed by glucose-6-phosphate isomerase: pgi (OB2336).
10. alpha-D-Glucose 6-phosphate <=> beta-D-Glucose 6-phosphate (R02739, EC 5.3.1.9). Catalysed by glucose-6-phosphate isomerase: pgi.

## Glycolysis (Embden-Meyerhof pathway), glucose => pyruvate (module M00001, complete in this genome)
1. alpha-D-Glucose => alpha-D-Glucose 6-phosphate. ATP + alpha-D-Glucose <=> ADP + alpha-D-Glucose 6-phosphate (R01786, EC 2.7.1.2). Catalysed by glucokinase: OB1919.
2. alpha-D-Glucose 6-phosphate <=> D-Fructose 6-phosphate. Reaction R13199 (pgi), as in step 9 of module M00004.
3. D-Fructose 6-phosphate => D-Fructose 1,6-bisphosphate. ATP + D-Fructose 6-phosphate <=> ADP + D-Fructose 1,6-bisphosphate (R00756, EC 2.7.1.11). Catalysed by 6-phosphofructokinase 1: pfk (OB2172).
4. D-Fructose 1,6-bisphosphate <=> Glycerone phosphate + D-Glyceraldehyde 3-phosphate (R01068, EC 4.1.2.13). Catalysed by fructose-bisphosphate aldolase, class I: OB3245; fructose-bisphosphate aldolase, class II: OB3005.
5. Glycerone phosphate <=> D-Glyceraldehyde 3-phosphate. D-Glyceraldehyde 3-phosphate <=> Glycerone phosphate (R01015, EC 5.3.1.1). Catalysed by triosephosphate isomerase (TIM): tpi (OB2436).
6. D-Glyceraldehyde 3-phosphate <=> 3-Phospho-D-glyceroyl phosphate. D-Glyceraldehyde 3-phosphate + Orthophosphate + NAD+ <=> 3-Phospho-D-glyceroyl phosphate + NADH + H+ (R01061, EC 1.2.1.12, 1.2.1.59). Catalysed by glyceraldehyde 3-phosphate dehydrogenase (phosphorylating): gapA (OB2438); glyceraldehyde-3-phosphate dehydrogenase (NAD(P)+) (phosphorylating): gap (OB2160). Alternatively: D-Glyceraldehyde 3-phosphate + Orthophosphate + NADP+ <=> 3-Phospho-D-glyceroyl phosphate + NADPH + H+ (R01063, EC 1.2.1.59). Catalysed by glyceraldehyde-3-phosphate dehydrogenase (NAD(P)+) (phosphorylating): gap.
7. 3-Phospho-D-glyceroyl phosphate <=> 3-Phospho-D-glycerate. ATP + 3-Phospho-D-glycerate <=> ADP + 3-Phospho-D-glyceroyl phosphate (R01512, EC 2.7.2.3). Catalysed by phosphoglycerate kinase: pgk (OB2437).
8. 3-Phospho-D-glycerate <=> 2-Phospho-D-glycerate. 2-Phospho-D-glycerate <=> 3-Phospho-D-glycerate (R01518, EC 5.4.2.11, 5.4.2.12). Catalysed by 2,3-bisphosphoglycerate-dependent phosphoglycerate mutase: OB1732; 2,3-bisphosphoglycerate-independent phosphoglycerate mutase: pgm (OB2435).
9. 2-Phospho-D-glycerate <=> Phosphoenolpyruvate. 2-Phospho-D-glycerate <=> Phosphoenolpyruvate + H2O (R00658, EC 4.2.1.11). Catalysed by enolase 1/2/3: eno (OB2434).
10. Phosphoenolpyruvate => Pyruvate. ATP + Pyruvate <=> ADP + Phosphoenolpyruvate (R00200, EC 2.7.1.40). Catalysed by pyruvate kinase: pykA (OB2171).

## Citrate cycle (TCA cycle, Krebs cycle) (module M00009, complete in this genome)
1. Acetyl-CoA + Oxaloacetate <=> Citrate. Citrate + CoA <=> Acetyl-CoA + H2O + Oxaloacetate (R00351, EC 2.3.3.1, 2.3.3.5). Catalysed by citrate synthase: citZ (OB2168), OB2269.
2. Citrate => Isocitrate. Citrate <=> cis-Aconitate + H2O (R01325, EC 4.2.1.3). Catalysed by aconitate hydratase: citB (OB1681). Then: Isocitrate <=> cis-Aconitate + H2O (R01900, EC 4.2.1.3). Catalysed by aconitate hydratase: citB. Alternatively: Citrate <=> Isocitrate (R01324, EC 4.2.1.3). Catalysed by aconitate hydratase: citB.
3. Isocitrate => 2-Oxoglutarate. Isocitrate + NADP+ <=> Oxalosuccinate + NADPH + H+ (R01899, EC 1.1.1.42). Catalysed by isocitrate dehydrogenase: citC (OB2167). Then: Oxalosuccinate <=> 2-Oxoglutarate + CO2 (R00268, EC 1.1.1.42). Catalysed by isocitrate dehydrogenase: citC. Alternatively: Isocitrate + NADP+ <=> 2-Oxoglutarate + CO2 + NADPH + H+ (R00267, EC 1.1.1.42). Catalysed by isocitrate dehydrogenase: citC.
4. 2-Oxoglutarate + Enzyme N6-(lipoyl)lysine => [Dihydrolipoyllysine-residue succinyltransferase] S-succinyldihydrolipoyllysine. 2-Oxoglutarate + Thiamin diphosphate <=> 3-Carboxy-1-hydroxypropyl-ThPP + CO2 (R00621, EC 1.2.4.2). Catalysed by 2-oxoglutarate dehydrogenase E1 component: OB1089. Then: 3-Carboxy-1-hydroxypropyl-ThPP + Enzyme N6-(lipoyl)lysine <=> [Dihydrolipoyllysine-residue succinyltransferase] S-succinyldihydrolipoyllysine + Thiamin diphosphate (R03316, EC 1.2.4.2). Catalysed by 2-oxoglutarate dehydrogenase E1 component: OB1089. Alternatively: 2-Oxoglutarate + Enzyme N6-(lipoyl)lysine <=> [Dihydrolipoyllysine-residue succinyltransferase] S-succinyldihydrolipoyllysine + CO2 (R01700, EC 1.2.4.2). Catalysed by 2-oxoglutarate dehydrogenase E1 component: OB1089.
5. [Dihydrolipoyllysine-residue succinyltransferase] S-succinyldihydrolipoyllysine => Succinyl-CoA + Enzyme N6-(dihydrolipoyl)lysine. Succinyl-CoA + Enzyme N6-(dihydrolipoyl)lysine <=> CoA + [Dihydrolipoyllysine-residue succinyltransferase] S-succinyldihydrolipoyllysine (R02570, EC 2.3.1.61). Catalysed by 2-oxoglutarate dehydrogenase E2 component (dihydrolipoamide succinyltransferase): OB1090.
6. Enzyme N6-(dihydrolipoyl)lysine => Enzyme N6-(lipoyl)lysine. Enzyme N6-(dihydrolipoyl)lysine + NAD+ <=> Enzyme N6-(lipoyl)lysine + NADH + H+ (R07618, EC 1.8.1.4). Catalysed by dihydrolipoyl dehydrogenase: pdhD (OB1415), OB1867.
7. Succinyl-CoA <=> Succinate. ATP + Succinate + CoA <=> ADP + Orthophosphate + Succinyl-CoA (R00405, EC 6.2.1.5). Catalysed by succinyl-CoA synthetase alpha subunit: sucD (OB1544); succinyl-CoA synthetase beta subunit: sucC (OB1543). Alternatively: Succinyl-CoA + Acetate <=> Acetyl-CoA + Succinate (R10343, EC 2.8.3.18). Catalysed by succinyl-CoA:acetate CoA-transferase: OB3115.
8. Succinate <=> Fumarate. Quinone + Succinate <=> Hydroquinone + Fumarate (R02164, EC 1.3.5.1). Catalysed by succinate dehydrogenase flavoprotein subunit: sdhA (OB2113); succinate dehydrogenase iron-sulfur subunit: sdhB (OB2112); succinate dehydrogenase cytochrome b subunit: sdhC (OB2114).
9. Fumarate <=> (S)-Malate. (S)-Malate <=> Fumarate + H2O (R01082, EC 4.2.1.2). Catalysed by fumarate hydratase, class II: OB1132.
10. (S)-Malate => Oxaloacetate. (S)-Malate + NAD+ <=> Oxaloacetate + NADH + H+ (R00342, EC 1.1.1.37). Catalysed by malate dehydrogenase: citH (OB2166). Alternatively: (S)-Malate + Quinone <=> Oxaloacetate + Hydroquinone (R00361, EC 1.1.5.4). Catalysed by malate dehydrogenase (quinone): OB0946.

## Methylcitrate cycle (module M00982, complete in this genome)
1. Oxaloacetate + Propanoyl-CoA <=> 2-Methylcitrate. 2-Methylcitrate + CoA <=> Propanoyl-CoA + Oxaloacetate + H2O (R00931, EC 2.3.3.5). Catalysed by 2-methylcitrate synthase: citZ.
2. 2-Methylcitrate => 2-Methyl-trans-aconitate. Reaction R11263. No gene is listed for this step.
3. 2-Methyl-trans-aconitate => (Z)-But-2-ene-1,2,3-tricarboxylate. Reaction R11264. No gene is listed for this step.
Alternative to steps 2-3: 2-Methylcitrate => (Z)-But-2-ene-1,2,3-tricarboxylate. 2-Methylcitrate <=> (Z)-But-2-ene-1,2,3-tricarboxylate + H2O (R04424, EC 4.2.1.79). Catalysed by 2-methylcitrate dehydratase: OB2268.
4. (Z)-But-2-ene-1,2,3-tricarboxylate <=> (2S,3R)-3-Hydroxybutane-1,2,3-tricarboxylate. (2S,3R)-3-Hydroxybutane-1,2,3-tricarboxylate <=> (Z)-But-2-ene-1,2,3-tricarboxylate + H2O (R04425, EC 4.2.1.99). Catalysed by aconitate hydratase A / 2-methylisocitrate dehydratase: citB.
5. (2S,3R)-3-Hydroxybutane-1,2,3-tricarboxylate <=> Succinate. (2S,3R)-3-Hydroxybutane-1,2,3-tricarboxylate <=> Pyruvate + Succinate (R00409, EC 4.1.3.30). Catalysed by isocitrate/methylisocitrate lyase: OB2404; methylisocitrate lyase: OB2267.
6. Succinate <=> Fumarate. Reaction R02164 (sdhA, sdhB, sdhC), as in step 8 of module M00009.
7. Fumarate <=> (S)-Malate. Reaction R01082 (OB1132), as in step 9 of module M00009.
8. (S)-Malate => Oxaloacetate. Reaction R00342 (citH), as in step 10 of module M00009. Alternatively: Reaction R00361 (OB0946), as in step 10 of module M00009.

## Formaldehyde assimilation, ribulose monophosphate pathway (module M00345, complete in this genome)
1. D-Ribulose 5-phosphate + Formaldehyde <=> D-arabino-Hex-3-ulose 6-phosphate (R05338, EC 4.1.2.43). Catalysed by 3-hexulose-6-phosphate synthase: OB2697, OB2806.
2. D-arabino-Hex-3-ulose 6-phosphate <=> D-Fructose 6-phosphate (R05339, EC 5.3.1.27). Catalysed by 6-phospho-3-hexuloisomerase: OB2704, OB2807.
3. D-Fructose 6-phosphate => D-Fructose 1,6-bisphosphate. Reaction R00756 (pfk), as in step 3 of module M00001.
4. D-Fructose 1,6-bisphosphate <=> D-Glyceraldehyde 3-phosphate. Reaction R01068 (OB3245, OB3005), as in step 4 of module M00001.

## Glyoxylate cycle (module M00012, complete in this genome)
1. Acetyl-CoA + Oxaloacetate <=> Citrate. Reaction R00351 (citZ, OB2269), as in step 1 of module M00009.
2. Citrate => cis-Aconitate. Reaction R01325 (citB), as in step 2 of module M00009.
3. cis-Aconitate => Isocitrate. Reaction R01900 (citB), as in step 2 of module M00009.
4. Isocitrate => Glyoxylate. Isocitrate <=> Succinate + Glyoxylate (R00479, EC 4.1.3.1). Catalysed by isocitrate/methylisocitrate lyase: OB2404.
5. Acetyl-CoA + Glyoxylate <=> (S)-Malate. (S)-Malate + CoA <=> Acetyl-CoA + H2O + Glyoxylate (R00472, EC 2.3.3.9). Catalysed by malate synthase: OB2405.
6. (S)-Malate <=> Oxaloacetate. Reaction R00342 (citH), as in step 10 of module M00009.

## Glycine cleavage system (module M00621, complete in this genome)
1. Glycine + Lipoylprotein <=> [Protein]-S8-aminomethyldihydrolipoyllysine + CO2 (R03425, EC 1.4.4.2). Catalysed by glycine cleavage system P protein (glycine dehydrogenase) subunit 1: OB1903; glycine cleavage system P protein (glycine dehydrogenase) subunit 2: OB1902.
2. [Protein]-S8-aminomethyldihydrolipoyllysine + Tetrahydrofolate <=> Dihydrolipoylprotein + 5,10-Methylenetetrahydrofolate + Ammonia (R04125, EC 2.1.2.10). Catalysed by glycine cleavage system T protein (aminomethyltransferase): OB1904.
3. Dihydrolipoylprotein => Lipoylprotein. Dihydrolipoylprotein + NAD+ <=> Lipoylprotein + NADH + H+ (R03815, EC 1.8.1.4). Catalysed by dihydrolipoyl dehydrogenase: pdhD, OB1867.
4. From the substrate of step 2: Glycine + Tetrahydrofolate => Ammonia + 5,10-Methylenetetrahydrofolate. Glycine + Tetrahydrofolate + NAD+ <=> 5,10-Methylenetetrahydrofolate + Ammonia + CO2 + NADH + H+ (R01221, EC 1.4.1.27). Catalysed by glycine cleavage system P protein (glycine dehydrogenase) subunit 1: OB1903; glycine cleavage system P protein (glycine dehydrogenase) subunit 2: OB1902; dihydrolipoyl dehydrogenase: pdhD, OB1867; glycine cleavage system T protein (aminomethyltransferase): OB1904; glycine cleavage system H protein: OB2388.

## Cysteine biosynthesis, serine => cysteine (module M00021, complete in this genome)
1. L-Serine => O-Acetyl-L-serine. L-Serine + Acetyl-CoA <=> O-Acetyl-L-serine + CoA (R00586, EC 2.3.1.30). Catalysed by serine O-acetyltransferase: cysE (OB0098).
2. O-Acetyl-L-serine + Hydrogen sulfide => L-Cysteine. O-Acetyl-L-serine + Hydrogen sulfide <=> L-Cysteine + Acetate (R00897, EC 2.5.1.47). Catalysed by cysteine synthase: OB0084, OB1703.

## Phosphate acetyltransferase-acetate kinase pathway, acetyl-CoA => acetate (module M00579, complete in this genome)
1. Acetyl-CoA <=> Acetyl phosphate. Acetyl-CoA + Orthophosphate <=> CoA + Acetyl phosphate (R00230, EC 2.3.1.8). Catalysed by phosphate acetyltransferase: OB3022.
2. Acetyl phosphate <=> Acetate. ATP + Acetate <=> ADP + Acetyl phosphate (R00315, EC 2.7.2.1). Catalysed by acetate kinase: ackA (OB2191).

## Reductive pentose phosphate cycle (Calvin cycle) (module M00165, partly present)
1. CO2 + D-Ribulose 1,5-bisphosphate => 3-Phospho-D-glycerate. Reaction R00024. No gene is listed for this step.
2. 3-Phospho-D-glycerate <=> 3-Phospho-D-glyceroyl phosphate. Reaction R01512 (pgk), as in step 7 of module M00001.
3. 3-Phospho-D-glyceroyl phosphate <=> D-Glyceraldehyde 3-phosphate. Reaction R01061 (gapA, gap), as in step 6 of module M00001. Alternatively: Reaction R01063 (gap), as in step 6 of module M00001.
4. D-Glyceraldehyde 3-phosphate <=> Glycerone phosphate. Reaction R01015 (tpi), as in step 5 of module M00001.
5. D-Glyceraldehyde 3-phosphate + Glycerone phosphate <=> D-Fructose 1,6-bisphosphate. Reaction R01068 (OB3245, OB3005), as in step 4 of module M00001.
6. D-Fructose 1,6-bisphosphate => D-Fructose 6-phosphate. D-Fructose 1,6-bisphosphate + H2O <=> D-Fructose 6-phosphate + Orthophosphate (R00762, EC 3.1.3.11). Catalysed by fructose-1,6-bisphosphatase II: OB3002.
7. D-Fructose 6-phosphate + D-Glyceraldehyde 3-phosphate <=> D-Erythrose 4-phosphate + D-Xylulose 5-phosphate. Reaction R01067 (tkt), as in step 8 of module M00004.
8. D-Erythrose 4-phosphate + Glycerone phosphate => Sedoheptulose 1,7-bisphosphate. Sedoheptulose 1,7-bisphosphate <=> Glycerone phosphate + D-Erythrose 4-phosphate (R01829, EC 4.1.2.13). Catalysed by fructose-bisphosphate aldolase, class I: OB3245; fructose-bisphosphate aldolase, class II: OB3005.
9. From the product of step 7: D-Erythrose 4-phosphate + D-Fructose 6-phosphate <=> Sedoheptulose 7-phosphate + D-Glyceraldehyde 3-phosphate. Reaction R08575 (OB3004), as in step 7 of module M00004.
10. From the product of step 8: Sedoheptulose 1,7-bisphosphate => Sedoheptulose 7-phosphate. Reaction R01845. No gene is listed for this step.
11. Sedoheptulose 7-phosphate + D-Glyceraldehyde 3-phosphate <=> D-Ribose 5-phosphate + D-Xylulose 5-phosphate. Reaction R01641 (tkt), as in step 6 of module M00004.
12. D-Ribose 5-phosphate <=> D-Ribulose 5-phosphate. Reaction R01056 (OB2609, OB2699), as in step 5 of module M00004.
13. From the product of step 11: D-Xylulose 5-phosphate <=> D-Ribulose 5-phosphate. Reaction R01529 (OB1511), as in step 4 of module M00004.
14. D-Ribulose 5-phosphate => D-Ribulose 1,5-bisphosphate. Reaction R01523. No gene is listed for this step.

## Semi-phosphorylative Entner-Doudoroff pathway, gluconate => glycerate-3P (module M00308, partly present)
1. D-Gluconic acid => 2-Dehydro-3-deoxy-D-gluconate. Reaction R01538. No gene is listed for this step.
2. 2-Dehydro-3-deoxy-D-gluconate => 2-Dehydro-3-deoxy-6-phospho-D-gluconate. ATP + 2-Dehydro-3-deoxy-D-gluconate <=> ADP + 2-Dehydro-3-deoxy-6-phospho-D-gluconate (R01541, EC 2.7.1.45). Catalysed by 2-dehydro-3-deoxygluconokinase: OB2698, OB3202.
3. 2-Dehydro-3-deoxy-6-phospho-D-gluconate <=> D-Glyceraldehyde 3-phosphate + Pyruvate (R05605, EC 4.1.2.14). Catalysed by 2-dehydro-3-deoxyphosphogluconate aldolase / (4S)-4-hydroxy-2-oxoglutarate aldolase: OB2214, OB2703.
4. D-Glyceraldehyde 3-phosphate <=> 3-Phospho-D-glyceroyl phosphate. Reaction R01061 (gapA, gap), as in step 6 of module M00001. Alternatively: Reaction R01063 (gap), as in step 6 of module M00001.
5. 3-Phospho-D-glyceroyl phosphate <=> 3-Phospho-D-glycerate. Reaction R01512 (pgk), as in step 7 of module M00001.

## Serine biosynthesis, glycerate-3P => serine (module M00020, partly present)
1. 3-Phospho-D-glycerate => 3-Phosphonooxypyruvate. 3-Phospho-D-glycerate + NAD+ <=> 3-Phosphonooxypyruvate + NADH + H+ (R01513, EC 1.1.1.95). Catalysed by D-3-phosphoglycerate dehydrogenase / 2-oxoglutarate reductase: serA (OB2626).
2. 3-Phosphonooxypyruvate => O-Phospho-L-serine. Reaction R04173. No gene is listed for this step.
3. O-Phospho-L-serine => L-Serine. O-Phospho-L-serine + H2O <=> L-Serine + Orthophosphate (R00582, EC 3.1.3.3). Catalysed by phosphoserine phosphatase: OB2627.

## Further reactions
Acetyl-CoA => Malonyl-CoA. ATP + Acetyl-CoA + HCO3- <=> ADP + Orthophosphate + Malonyl-CoA (R00742, EC 6.4.1.2). Catalysed by acetyl-CoA carboxylase, biotin carboxylase subunit: OB1696, accC (OB1885); acetyl-CoA carboxylase carboxyl transferase subunit alpha: accA (OB2173); acetyl-CoA carboxylase carboxyl transferase subunit beta: OB2174; acetyl-CoA carboxylase biotin carboxyl carrier protein: OB1697, accB (OB1886).
Propanoyl-CoA => (S)-Methylmalonyl-CoA. ATP + Propanoyl-CoA + HCO3- <=> ADP + Orthophosphate + (S)-Methylmalonyl-CoA (R01859, EC 6.4.1.3). Catalysed by propionyl-CoA carboxylase beta subunit: OB1860.
(S)-Methylmalonyl-CoA => (R)-Methylmalonyl-CoA. (R)-Methylmalonyl-CoA <=> (S)-Methylmalonyl-CoA (R02765, EC 5.1.99.1). Catalysed by methylmalonyl-CoA/ethylmalonyl-CoA epimerase: OB1861.
Crotonoyl-CoA <=> (S)-3-Hydroxybutanoyl-CoA. (S)-3-Hydroxybutanoyl-CoA <=> Crotonoyl-CoA + H2O (R03026, EC 4.2.1.150). Catalysed by short-chain-enoyl-CoA hydratase: OB1698.
(S)-3-Hydroxybutanoyl-CoA <=> Acetoacetyl-CoA. (S)-3-Hydroxybutanoyl-CoA + NAD+ <=> Acetoacetyl-CoA + NADH + H+ (R01975, EC 1.1.1.35). Catalysed by 3-hydroxyacyl-CoA dehydrogenase: OB2395.
Acetoacetyl-CoA <=> Acetyl-CoA. 2 Acetyl-CoA <=> CoA + Acetoacetyl-CoA (R00238, EC 2.3.1.9). Catalysed by acetyl-CoA C-acetyltransferase: OB0676, OB0689, OB2632, OB3013.
(2S)-Ethylmalonyl-CoA <=> (2R)-Ethylmalonyl-CoA (R09979, EC 5.1.99.1). Catalysed by methylmalonyl-CoA/ethylmalonyl-CoA epimerase: OB1861.
Pyruvate => Oxaloacetate. ATP + Pyruvate + HCO3- <=> ADP + Orthophosphate + Oxaloacetate (R00344, EC 6.4.1.1). Catalysed by pyruvate carboxylase: pycA (OB1430).
Hydrogen peroxide => Oxygen. 2 Hydrogen peroxide <=> Oxygen + 2 H2O (R00009, EC 1.11.1.6). Catalysed by catalase: OB0435, OB0633, katB (OB2659), OB2782, OB3262.
Glycine => L-Serine. 5,10-Methylenetetrahydrofolate + Glycine + H2O <=> Tetrahydrofolate + L-Serine (R00945, EC 2.1.2.1). Catalysed by glycine hydroxymethyltransferase: glyA (OB2985).
(S)-Malate <=> Pyruvate. (S)-Malate + NAD+ <=> Pyruvate + CO2 + NADH + H+ (R00214, EC 1.1.1.38). Catalysed by malate dehydrogenase (oxaloacetate-decarboxylating): OB2176, OB3218.
Acetate => Acetyl-CoA. ATP + Acetate + CoA <=> AMP + Diphosphate + Acetyl-CoA (R00235, EC 6.2.1.1). Catalysed by acetyl-CoA synthetase: OB0022, OB2643.
10-Formyltetrahydrofolate => 5,10-Methenyltetrahydrofolate. 5,10-Methenyltetrahydrofolate + H2O <=> 10-Formyltetrahydrofolate + H+ (R01655, EC 3.5.4.9). Catalysed by methylenetetrahydrofolate dehydrogenase (NADP+) / methenyltetrahydrofolate cyclohydrolase: folD (OB1880).
5,10-Methenyltetrahydrofolate => 5,10-Methylenetetrahydrofolate. 5,10-Methylenetetrahydrofolate + NADP+ <=> 5,10-Methenyltetrahydrofolate + NADPH (R01220, EC 1.5.1.5). Catalysed by methylenetetrahydrofolate dehydrogenase (NADP+) / methenyltetrahydrofolate cyclohydrolase: folD.
Propanoyl-CoA => Propenoyl-CoA. Electron-transferring flavoprotein + Propanoyl-CoA <=> Reduced electron-transferring flavoprotein + Propenoyl-CoA (R04432, EC 1.3.8.1). Catalysed by butyryl-CoA dehydrogenase: OB1695, acdA (OB3010).
3-Oxopropanoate => Acetyl-CoA. 3-Oxopropanoate + CoA + NAD+ <=> Acetyl-CoA + CO2 + NADH + H+ (R00705, EC 1.2.1.18, 1.2.1.27). Catalysed by malonate-semialdehyde dehydrogenase (acetylating) / methylmalonate-semialdehyde dehydrogenase: OB0816, OB2736.
3-Oxopropanoate => Acetyl-CoA. 3-Oxopropanoate + CoA + NADP+ <=> Acetyl-CoA + CO2 + NADPH + H+ (R00706, EC 1.2.1.18). Catalysed by malonate-semialdehyde dehydrogenase (acetylating) / methylmalonate-semialdehyde dehydrogenase: OB0816, OB2736.
Oxaloacetate => Phosphoenolpyruvate. ATP + Oxaloacetate <=> ADP + Phosphoenolpyruvate + CO2 (R00341, EC 4.1.1.49). Catalysed by phosphoenolpyruvate carboxykinase (ATP): pckA (OB2315).
D-Ribose 5-phosphate <=> 5-Phospho-alpha-D-ribose 1-diphosphate. ATP + D-Ribose 5-phosphate <=> AMP + 5-Phospho-alpha-D-ribose 1-diphosphate (R01049, EC 2.7.6.1). Catalysed by ribose-phosphate pyrophosphokinase: OB0059.
Pyruvate => Acetyl-CoA. Pyruvate + CoA + NAD+ <=> Acetyl-CoA + CO2 + NADH + H+ (R00209, EC 1.2.1.104). Catalysed by pyruvate dehydrogenase E1 component subunit alpha: pdhA (OB1412); pyruvate dehydrogenase E1 component subunit beta: pdhB (OB1413); dihydrolipoyl dehydrogenase: pdhD, OB1867; pyruvate dehydrogenase E2 component (dihydrolipoyllysine-residue acetyltransferase): pdhC (OB1414).
Butanoyl-CoA => Crotonoyl-CoA. Butanoyl-CoA + FAD <=> FADH2 + Crotonoyl-CoA (R01175, EC 1.3.8.1). Catalysed by butyryl-CoA dehydrogenase: OB1695, acdA.
(S)-3-Hydroxybutanoyl-CoA <=> Acetoacetyl-CoA. (S)-3-Hydroxybutanoyl-CoA + NADP+ <=> Acetoacetyl-CoA + NADPH + H+ (R01976, EC 1.1.1.157). Catalysed by 3-hydroxybutyryl-CoA dehydrogenase: OB3012.
2-Oxoglutarate => Succinyl-CoA. 2-Oxoglutarate + CoA + NAD+ <=> Succinyl-CoA + CO2 + NADH + H+ (R08549, EC 1.2.1.105). Catalysed by 2-oxoglutarate dehydrogenase E1 component: OB1089; dihydrolipoyl dehydrogenase: pdhD, OB1867; 2-oxoglutarate dehydrogenase E2 component (dihydrolipoamide succinyltransferase): OB1090.
alpha-D-Glucose 6-phosphate <=> beta-D-Fructose 6-phosphate (R02740, EC 5.3.1.9). Catalysed by glucose-6-phosphate isomerase: pgi.
L-Serine => Ammonia + Pyruvate. L-Serine <=> Pyruvate + Ammonia (R00220, EC 4.3.1.17, 4.3.1.19). Catalysed by L-serine dehydratase: OB1518, OB1519; threonine dehydratase: OB2616.
Formate => CO2. Formate + NAD+ <=> H+ + CO2 + NADH (R00519, EC 1.17.1.9). Catalysed by formate dehydrogenase: OB0717.
D-Gluconic acid => 6-Phospho-D-gluconate. ATP + D-Gluconic acid <=> ADP + 6-Phospho-D-gluconate (R01737, EC 2.7.1.12). Catalysed by gluconokinase: gntK (OB3189).

## Modules complete in this genome
Cysteine biosynthesis, serine => cysteine (M00021)
Formaldehyde assimilation, ribulose monophosphate pathway (M00345)
Citrate cycle, first carbon oxidation, oxaloacetate => 2-oxoglutarate (M00010)
Citrate cycle, second carbon oxidation, 2-oxoglutarate => oxaloacetate (M00011)
Glyoxylate cycle (M00012)
Glycolysis, core module involving three-carbon compounds (M00002)
Pentose phosphate pathway (Pentose phosphate cycle) (M00004)
PRPP biosynthesis, ribose-5P => PRPP (M00005)
Pentose phosphate pathway, oxidative phase, glucose-6P => ribulose-5P (M00006)
Glycolysis (Embden-Meyerhof pathway), glucose => pyruvate (M00001)
Pentose phosphate pathway, non-oxidative phase, fructose-6P => ribose-5P (M00007)
Citrate cycle (TCA cycle, Krebs cycle) (M00009)
Glycine cleavage system (M00621)
Phosphate acetyltransferase-acetate kinase pathway, acetyl-CoA => acetate (M00579)
Pentose phosphate pathway, archaea, fructose-6P => ribose-5P (M00580)
Pyruvate oxidation, pyruvate => acetyl-CoA (M00307)
Methylcitrate cycle (M00982)
